AGORA2 Streptococcus oralis SK255: Lysine metabolism
Organism: Streptococcus oralis SK255
9 reactions and 12 genes.

- N2-Acetyl-L-aminoadipyl-delta-phosphate + NADPH => N2-Acetyl-L-aminoadipate semialdehyde + NADP+ + phosphate in the cytosol. Lysine biosynthesis AAA pathway 2/AcetylCoA to Lysine, encoded by WP_000542491.1 or HMPREF9968_RS05075.
- H2O + Lysopine + NADP+ <=> H+ + L-lysine + NADPH + Pyruvate in the cytosol. N2-(D-1-carboxylethyl)-L-lysine:NADP+ oxidoreductase (L-lysine-forming), encoded by WP_000689927.1 or HMPREF9968_RS09380.
- H+ + L-lysine => 1,5-Diaminopentane + CO2 in the cytosol. lysine decarboxylase (EC 4.1.1.18), encoded by HMPREF9968_RS04850 or WP_025171712.1.
- L-Aspartate 4-semialdehyde + Pyruvate <=> 4-hydroxy-tetrahydrodipicolinate + H2O + H+ in the cytosol. 4-hydroxy-tetrahydrodipicolinate synthase, encoded by 1005704.3.361.peg.
- 4-hydroxy-tetrahydrodipicolinate + H+ + NADH <=> H2O + NAD+ + 2,3,4,5-Tetrahydrodipicolinate in the cytosol. 4-hydroxy-tetrahydrodipicolinate reductase, encoded by 1005704.3.656.peg.
- L-glutamate + H2O + H+ + 2,3,4,5-Tetrahydrodipicolinate => LL-2,6-Diaminoheptanedioate + 2-Oxoglutarate in the cytosol. L,L-diaminopimelate aminotransferase (irreversible), encoded by 1005704.3.1574.peg.
- 2-Oxoglutarate + N6-Acetyl-LL-2,6-diaminoheptanedioate <=> N Acetyl L 2 amino 6 oxopimelate + L-glutamate in the cytosol. Acetyl-L,L-diaminopimelate aminotransferase (EC 2.6.1.-), encoded by 1005704.3.1573.peg.
- H2O + NAD+ + L-saccharopinate(1-) <=> L-allysine + L-glutamate + H+ + NADH in the cytosol. N6-(L-1,3-Dicarboxypropyl)-L-lysine:NAD+ oxidoreductase, encoded by WP_000088754.1.
- H2O + N6-Acetyl-LL-2,6-diaminoheptanedioate => LL-2,6-Diaminoheptanedioate + Acetate in the cytosol. N-acetyl-L,L-diaminopimelate deacetylase irreversible, encoded by HMPREF9968_RS11105.